KBase model GCF_000013885.1: Lysine biosynthesis
Organism: Nitrobacter hamburgensis X14
9 reactions and 6 genes.
The model file names no subsystems; reactions are grouped by the subsystem or pathway that their identifiers have in BiGG, VMH, KEGG or MetaCyc, so a group may be only a fragment of its pathway.

1. N6-Acetyl-LL-2,6-diaminoheptanedioate amidohydrolase (rxn01972_c0), EC 3.5.1.47
   H2O + N-acetyl-LL-2,6-diaminopimelate ⇌ Acetate + LL-2,6-Diaminopimelate  (cytosol)
   Genes: NHAM_RS13690
   KEGG R02733

2. LL-2,6-Diaminoheptanedioate 2-epimerase (rxn01974_c0), EC 5.1.1.7
   LL-2,6-Diaminopimelate ⇌ meso-2,6-Diaminopimelate  (cytosol)
   Genes: NHAM_RS18340
   KEGG R02735

3. UDP-N-acetylmuramoyl-L-alanyl-D-glutamate:(L)-meso-2,6-diaminoheptanedioate gamma-ligase (ADP-forming) (rxn02011_c0), EC 6.3.2.13
   ATP + meso-2,6-Diaminopimelate + UDP-N-acetylmuramoyl-L-alanyl-D-glutamate → ADP + Phosphate + H+ + UDP-N-acetylmuramoyl-L-alanyl-D-gamma-glutamyl-meso-2-6-diaminopimelate  (cytosol)
   Genes: NHAM_RS06500
   KEGG R02788

4. UDP-N-acetylmuramoyl-L-alanyl-D-glutamyl-meso-2,6-diaminoheptanedioate:D-alanyl-D-alanine ligase(ADP-forming) (rxn03164_c0), EC 6.3.2.10, 6.3.2.15
   ATP + Ala-Ala + UDP-N-acetylmuramoyl-L-alanyl-D-gamma-glutamyl-meso-2-6-diaminopimelate → ADP + Phosphate + H+ + UDP-N-acetylmuramoyl-L-alanyl-D-glutamyl-6-carboxy-L-lysyl-D-alanyl- D-alanine  (cytosol)
   KEGG R04617

5. meso-2,6-diaminoheptanedioate carboxy-lyase (L-lysine-forming) (rxn00313_c0), EC 4.1.1.20
   H+ + meso-2,6-Diaminopimelate → CO2 + L-Lysine  (cytosol)
   Genes: NHAM_RS17835
   KEGG R00451

6. N-Succinyl-LL-2,6-diaminoheptanedioate amidohydrolase (rxn01973_c0), EC 3.5.1.18
   H2O + N-Succinyl-L-2,6-diaminopimelate ⇌ Succinate + LL-2,6-Diaminopimelate  (cytosol)
   Genes: NHAM_RS18965
   KEGG R02734

7. rxn03012 (rxn03012_c0), EC 3.5.99.-
   L-2-Amino-6-oxopimelate → H2O + H+ + tetrahydrodipicolinate  (cytosol)
   KEGG R04336

8. Succinyl-CoA:2,3,4,5-tetrahydropyridine-2,6-dicarboxylate N-succinyltransferase (rxn03031_c0), EC 2.3.1.117
   CoA + N-Succinyl-L-2-amino-6-oxopimelate → H2O + Succinyl-CoA + tetrahydrodipicolinate  (cytosol)
   Genes: NHAM_RS18970
   KEGG R04365

9. 2,3,4,5-Tetrahydrodipicolinate:NADP+ oxidoreductase (rxn02929_c0), EC 1.3.1.26
   NADPH + H+ + Dihydrodipicolinate → NADP + tetrahydrodipicolinate  (cytosol)
   KEGG R04199